model_1 (rafaefarrukh/BSc_Thesis): Folate Metabolism
Organism: an organism or community that the file does not name
14 reactions and 19 genes.
The model file names no subsystems; reactions are grouped by the subsystem or pathway that their identifiers have in BiGG, VMH, KEGG or MetaCyc, so a group may be only a fragment of its pathway.

- 2-Amino-4-hydroxy-6-(erythro-1,2,3-trihydroxypropyl)dihydropteridine triphosphate + 3 H2O → Dihydroneopterin + 2 H+ + 3 Phosphate in the cytosol. Alkaline phosphatase  Dihydroneopterin (EC 3.1.3.1), encoded by BHNFPM_04404.
- Folate + H+ + NADPH → 7,8-Dihydrofolate + NADP+ in the cytosol. Folate reductase (EC 1.5.1.3), encoded by BHNFPM_02624.
- 5-Formyltetrahydrofolate + H+ → H2O + 5,10-Methenyltetrahydrofolate in the cytosol. Aminomethyltransferase (EC 2.1.2.10), encoded by BHNFPM_02920.
- H2O + 5,10-Methenyltetrahydrofolate ⇌ 10-Formyltetrahydrofolate + H+ in the cytosol. Methenyltetrahydrofolate cyclohydrolase (EC 1.5.1.15, 3.5.4.9), encoded by BHNFPM_02635 or BHNFPM_02849 or BHNFPM_04245.
- H2O + 5,10-Methenyltetrahydrofolate → 10-Formyltetrahydrofolate + H+ in the cytosol. Methenyltetrahydrofolate cyclohydrolase (EC 1.5.1.15, 3.5.4.9), encoded by BHNFPM_04245.
- 5,10-Methylenetetrahydrofolate + NADP+ ⇌ 5,10-Methenyltetrahydrofolate + NADPH in the cytosol. Methylenetetrahydrofolate dehydrogenase (NADP) (EC 1.5.1.5), encoded by BHNFPM_02849 or BHNFPM_04245.
- 5-Formyltetrahydrofolate + ATP → ADP + 5,10-Methenyltetrahydrofolate + Phosphate in the cytosol. 5 formethyltetrahydrofolate cyclo ligase (EC 6.3.3.2), encoded by BHNFPM_02920.
- ATP + Formate + 5,6,7,8-Tetrahydrofolate → 10-Formyltetrahydrofolate + ADP + Phosphate in the cytosol. Formate-tetrahydrofolate ligase (EC 6.3.4.3), encoded by BHNFPM_02635.
- Glycolaldehyde + H2O + NAD+ → Glycolate + 2 H+ + NADH in the cytosol. Glycolaldehyde dehydrogenase (EC 1.2.1.21), encoded by BHNFPM_00526 or BHNFPM_00609 or BHNFPM_01082 or BHNFPM_01180 or BHNFPM_03431.
- Glycine + NAD+ + 5,6,7,8-Tetrahydrofolate → CO2 + 5,10-Methylenetetrahydrofolate + NADH + Ammonium in the cytosol. Glycine Cleavage System (EC 1.4.4.2, 1.8.1.4, 2.1.2.10), encoded by BHNFPM_00322 or BHNFPM_02875 or (BHNFPM_00322 and BHNFPM_02877 and BHNFPM_03304).
- 5,10-Methylenetetrahydrofolate + NAD+ → 5,10-Methenyltetrahydrofolate + NADH in the cytosol. Methylenetetrahydrofolate dehydrogenase  NAD (EC 1.5.1.15), encoded by BHNFPM_00951.
- 2 H+ + 5,10-Methylenetetrahydrofolate + NADPH → 5-Methyltetrahydrofolate + NADP+ in the cytosol. 5 10 methylenetetrahydrofolatereductase  NADPH (EC 1.5.1.20), encoded by BHNFPM_02190.
- 2 Amino 4 hydroxy 6 hydroxymethyl 7 8 dihydropteridine + ATP → 2 Amino 4 hydroxy 6 hydroxymethyl 7 8 dihydropteridine diphosphate + AMP + H+ in the cytosol. 2-amino-4-hydroxy-6-hydroxymethyldihydropteridine diphosphokinase, encoded by BHNFPM_00107.
- 2 Amino 4 hydroxy 6 hydroxymethyl 7 8 dihydropteridine diphosphate + 4-Aminobenzoate → Dihydropteroate + Diphosphate in the cytosol. Dihydropteroate synthase (EC 2.5.1.15), encoded by BHNFPM_00105.

Genes: BHNFPM_04404, BHNFPM_00105, BHNFPM_02624, BHNFPM_02920, BHNFPM_02635, BHNFPM_00526, BHNFPM_00609, BHNFPM_01082, BHNFPM_01180, BHNFPM_03431, BHNFPM_00322, BHNFPM_02875, BHNFPM_02877, BHNFPM_03304, BHNFPM_00107, BHNFPM_02849, BHNFPM_04245, BHNFPM_00951, BHNFPM_02190